One subsystem of KBase model GCF_000284155.1, a genome-scale metabolic model of Rickettsia australis str. Cutlack: 17 reactions and 2 genes.
The model file names no subsystems; reactions are grouped by the subsystem or pathway that their identifiers have in BiGG, VMH, KEGG or MetaCyc, so a group may be only a fragment of its pathway.

1. (S)-3-Hydroxyhexadecanoyl-CoA:NAD+ oxidoreductase, EC 1.1.1.211, 1.1.1.35
   NAD + (S)-3-Hydroxyhexadecanoyl-CoA <=> NADH + H+ + 3-Oxopalmitoyl-CoA  (cytosol)
   Genes: MC5_RS03440
   KEGG R04737

2. myristoyl-CoA:acetylCoA C-myristoyltransferase, EC 2.3.1.155, 2.3.1.16
   Acetyl-CoA + Myristoyl-CoA <=> CoA + 3-Oxopalmitoyl-CoA  (cytosol)
   Genes: MC5_RS01905
   KEGG R03991

3. Hexanoyl-CoA:acetyl-CoA C-acyltransferase, EC 2.3.1.16
   Acetyl-CoA + Hexanoyl-CoA <=> CoA + 3-Oxooctanoyl-CoA  (cytosol)
   Genes: MC5_RS01905
   KEGG R04747

4. (S)-Hydroxyoctanoyl-CoA:NAD+ oxidoreductase, EC 1.1.1.211, 1.1.1.35
   NAD + (S)-Hydroxyoctanoyl-CoA <=> NADH + H+ + 3-Oxooctanoyl-CoA  (cytosol)
   Genes: MC5_RS03440
   KEGG R04745

5. (S)-Hydroxydecanoyl-CoA hydro-lyase, EC 4.2.1.17, 4.2.1.74
   (S)-Hydroxydecanoyl-CoA <=> H2O + (2E)-Decenoyl-CoA  (cytosol)
   Genes: MC5_RS03440
   KEGG R04744

6. (S)-3-Hydroxydodecanoyl-CoA hydro-lyase, EC 4.2.1.17, 4.2.1.74
   (S)-3-Hydroxydodecanoyl-CoA <=> H2O + (2E)-Dodecenoyl-CoA  (cytosol)
   Genes: MC5_RS03440
   KEGG R04170

7. (S)-3-Hydroxytetradecanoyl-CoA:NAD+ oxidoreductase, EC 1.1.1.211, 1.1.1.35
   NAD + (S)-3-Hydroxytetradecanoyl-CoA <=> NADH + H+ + 3-Oxotetradecanoyl-CoA  (cytosol)
   Genes: MC5_RS03440
   KEGG R04739

8. Lauroyl-CoA:acetyl-CoA C-acyltransferase, EC 2.3.1.16
   Acetyl-CoA + Lauroyl-CoA <=> CoA + 3-Oxotetradecanoyl-CoA  (cytosol)
   Genes: MC5_RS01905
   KEGG R03858

9. (S)-3-Hydroxyhexadecanoyl-CoA hydro-lyase, EC 4.2.1.17, 4.2.1.74
   (S)-3-Hydroxyhexadecanoyl-CoA <=> H2O + (2E)-Hexadecenoyl-CoA  (cytosol)
   Genes: MC5_RS03440
   KEGG R04738

10. (S)-Hydroxydecanoyl-CoA:NAD+ oxidoreductase, EC 1.1.1.211, 1.1.1.35
   NAD + (S)-Hydroxydecanoyl-CoA <=> NADH + H+ + 3-Oxodecanoyl-CoA  (cytosol)
   Genes: MC5_RS03440
   KEGG R04743

11. Octanoyl-CoA:acetyl-CoA C-acyltransferase, EC 2.3.1.16
   Acetyl-CoA + Octanoyl-CoA <=> CoA + 3-Oxodecanoyl-CoA  (cytosol)
   Genes: MC5_RS01905
   KEGG R03778

12. (S)-Hydroxyoctanoyl-CoA hydro-lyase, EC 4.2.1.17, 4.2.1.74
   (S)-Hydroxyoctanoyl-CoA <=> H2O + (2E)-Octenoyl-CoA  (cytosol)
   Genes: MC5_RS03440
   KEGG R04746

13. Decanoyl-CoA:acetyl-CoA C-acyltransferase, EC 2.3.1.16
   Acetyl-CoA + Decanoyl-CoA <=> CoA + 3-Oxododecanoyl-CoA  (cytosol)
   Genes: MC5_RS01905
   KEGG R04742

14. (S)-3-Hydroxydodecanoyl-CoA:NAD+ oxidoreductase, EC 1.1.1.211, 1.1.1.35
   NAD + (S)-3-Hydroxydodecanoyl-CoA <=> NADH + H+ + 3-Oxododecanoyl-CoA  (cytosol)
   Genes: MC5_RS03440
   KEGG R04741

15. (S)-Hydroxyhexanoyl-CoA:NAD+ oxidoreductase, EC 1.1.1.211, 1.1.1.35
   NAD + (S)-Hydroxyhexanoyl-CoA <=> NADH + H+ + 3-Oxohexanoyl-CoA  (cytosol)
   Genes: MC5_RS03440
   KEGG R04748

16. butanoyl-CoA:acetyl-CoA C-butanoyltransferase, EC 2.3.1.16, 2.3.1.9
   Acetyl-CoA + Butyryl-CoA <=> CoA + 3-Oxohexanoyl-CoA  (cytosol)
   Genes: MC5_RS01905 or MC5_RS01905
   KEGG R01177

17. (S)-3-Hydroxytetradecanoyl-CoA hydro-lyase, EC 4.2.1.17, 4.2.1.74
   (S)-3-Hydroxytetradecanoyl-CoA <=> H2O + (2E)-Tetradecenoyl-CoA  (cytosol)
   Genes: MC5_RS03440
   KEGG R04740

Subsystem: Fatty acid elongation